Model Exported from COBRA Toolbox (HigherPlantsModelling/Frontiers-in-Plant-Science): Glycolysis / Gluconeogenesis
Organism: Mycobacterium tuberculosis H37Rv
18 reactions.
The model file names no subsystems; reactions are grouped by the subsystem or pathway that their identifiers have in BiGG, VMH, KEGG or MetaCyc, so a group may be only a fragment of its pathway.

reaction | equation | compartment | EC | gene rule | PMID
Phosphoglycerate kinase | 3PGA + ATP → 1_3BPGA + ADP | cytoplasm | 2.7.2.3 | - | -
Triose-phosphate isomerase | G3P ⇌ DHAP | cytoplasm | 5.3.1.1 | - | -
Fructose-bisphosphate aldolase | DHAP + G3P ⇌ FBP | cytoplasm | 4.1.2.13 | - | -
Glucose-6-phosphate isomerase | F6P ⇌ G6P | cytoplasm | 5.3.1.9 | - | -
Phosphoglycerate mutase | 3PGA ⇌ 2PGA | cytoplasm | 5.4.2.1, 5.4.2.11, 5.4.2.12 | - | -
Enolase | 2PGA [cytoplasm] ⇌ H2O [unknownCompartment2] + PEP [cytoplasm] | several | 4.2.1.11 | - | -
Pyruvate kinase | ADP + PEP → ATP + Pyruvate | unknownCompartment2 | 2.7.1.40 | - | -
Pyruvate dehydrogenase | CoenzymeA [mitochondrion] + NAD [mitochondrion] + Pyruvate [mitochondrion] → AcetylCoA [mitochondrion] + CO2 [unknownCompartment2] + NADH [mitochondrion] | several | 1.2.1, 1.2.1.51, 1.2.4.1 | - | -
Pyruvate dehydrogenase | CoenzymeA [cytoplasm] + NAD [cytoplasm] + Pyruvate [cytoplasm] → AcetylCoA [cytoplasm] + CO2 [unknownCompartment2] + NADH [cytoplasm] | several | 1.2.1, 1.2.1.51, 1.2.4.1 | - | -
Phosphoglycerate kinase | 3PGA + ATP → 1_3BPGA + ADP | cytoplasm | 2.7.2.3 | - | -
Triose-phosphate isomerase | G3P ⇌ DHAP | cytoplasm | 5.3.1.1 | - | -
Fructose-bisphosphate aldolase | DHAP + G3P ⇌ FBP | cytoplasm | 4.1.2.13 | - | -
Glucose-6-phosphate isomerase | F6P ⇌ G6P | cytoplasm | 5.3.1.9 | - | -
Phosphoglycerate mutase | 3PGA ⇌ 2PGA | cytoplasm | 5.4.2.1, 5.4.2.11, 5.4.2.12 | - | -
Enolase | 2PGA [cytoplasm] ⇌ H2O [nucleus] + PEP [cytoplasm] | several | 4.2.1.11 | - | -
Pyruvate kinase | ADP + PEP → ATP + Pyruvate | cytoplasm | 2.7.1.40 | - | -
Pyruvate dehydrogenase | CoenzymeA [cytoplasm] + NAD [cytoplasm] + Pyruvate [cytoplasm] → AcetylCoA [cytoplasm] + CO2 [nucleus] + NADH [cytoplasm] | several | 1.2.1, 1.2.1.51, 1.2.4.1 | - | -
Pyruvate dehydrogenase | CoenzymeA [mitochondrion] + NAD [mitochondrion] + Pyruvate [mitochondrion] → AcetylCoA [mitochondrion] + CO2 [nucleus] + NADH [mitochondrion] | several | 1.2.1, 1.2.1.51, 1.2.4.1 | - | -